One subsystem of lane121s003953_shovill (franciscozorrilla/soil_auxo), a genome-scale metabolic model of an organism or community that the file does not name: 59 reactions and 11 genes.
The model file names no subsystems; reactions are grouped by the subsystem or pathway that their identifiers have in BiGG, VMH, KEGG or MetaCyc, so a group may be only a fragment of its pathway.

1. 2-acyl-glycerophospho-glycerol acyltransferase (n-C14:0)
   2-Acyl-sn-glycero-3-phosphoglycerol (n-C14:0) + ATP + Tetradecanoate (n-C14:0) -> AMP + Phosphatidylglycerol (ditetradecanoyl, n-C14:0) + Diphosphate  (cytosol)

2. 2-acyl-glycerophospho-glycerol acyltransferase (n-C16:0)
   2-Acyl-sn-glycero-3-phosphoglycerol (n-C16:0) + ATP + Hexadecanoate (n-C16:0) -> AMP + Phosphatidylglycerol (dihexadecanoyl, n-C16:0) + Diphosphate  (cytosol)

3. Cardiolipin synthase (n-C16:0)
   2 Phosphatidylglycerol (dihexadecanoyl, n-C16:0) <-> Cardiolipin (tetrahexadecanoyl, n-C16:0) + Glycerol  (cytosol)
   Genes: contig00002_459

4. CLS
   CDP-1,2-dihexadecanoylglycerol + Phosphatidylglycerol (dihexadecanoyl, n-C16:0) <-> Cardiolipin (tetrahexadecanoyl, n-C16:0) + CMP + H+  (cytosol)

5. 2-acyl-glycerophospho-glycerol acyltransferase (n-C18:0)
   2-Acyl-sn-glycero-3-phosphoglycerol (n-C18:0) + ATP + Octadecanoate (n-C18:0) -> AMP + Phosphatidylglycerol (dioctadecanoyl, n-C18:0) + Diphosphate  (cytosol)

6. Acyl-(acyl carrier protein):phosphate acyltransferase (C12:0)
   Dodecanoyl-ACP (n-C12:0ACP) + H+ + Phosphate -> Acyl carrier protein + Dodecanoly-phosphate (n-C12:0)  (cytosol)
   Genes: contig00002_414 or contig00002_417

7. Acyl-phosphate:glycerol-3-phosphate acyltransferase (C12:0)
   Dodecanoly-phosphate (n-C12:0) + Glycerol 3-phosphate -> 1-dodecanoyl-sn-glycerol 3-phosphate + H+ + Phosphate  (cytosol)
   Genes: contig00003_114 or contig00007_174

8. 1-tetradecanoyl-sn-glycerol 3-phosphate O-acyltransferase (n-C12:0), EC 2.3.1.51
   1-dodecanoyl-sn-glycerol 3-phosphate + Dodecanoyl-ACP (n-C12:0ACP) -> Acyl carrier protein + 1,2-didodecanoyl-sn-glycerol 3-phosphate  (cytosol)

9. CDP-diacylglycerol synthetase (n-C12:0), EC 2.7.7.41
   CTP + H+ + 1,2-didodecanoyl-sn-glycerol 3-phosphate -> CDP-1,2-didodecanoylglycerol + Diphosphate  (cytosol)
   Genes: contig00001_503

10. Phosphatidylserine syntase (n-C12:0), EC 2.7.8.8
   CDP-1,2-didodecanoylglycerol + L-Serine -> CMP + H+ + Phosphatidylserine (didodecanoyl, n-C12:0)  (cytosol)
   Genes: contig00001_219

11. Phosphatidylserine decarboxylase (n-C12:0), EC 4.1.1.65
   H+ + Phosphatidylserine (didodecanoyl, n-C12:0) -> CO2 + Phosphatidylethanolamine (didodecanoyl, n-C12:0)  (cytosol)

12. Phosphatidate phosphatase (n-C12:0)
   H2O + 1,2-didodecanoyl-sn-glycerol 3-phosphate -> 1,2-Diacyl-sn-glycerol (didodecanoyl, n-C12:0) + Phosphate  (cytosol)

13. Diacylglycerol kinase (n-C12:0)
   1,2-Diacyl-sn-glycerol (didodecanoyl, n-C12:0) + ATP -> ADP + H+ + 1,2-didodecanoyl-sn-glycerol 3-phosphate  (cytosol)
   Genes: contig00009_165

14. Acyl-(acyl carrier protein):phosphate acyltransferase (C14:1)
   H+ + Phosphate + Cis-tetradec-7-enoyl-[acyl-carrier protein] (n-C14:1) -> Acyl carrier protein + Tetradecanoyl-phosphate (n-C14:1)  (cytosol)
   Genes: contig00002_414 or contig00002_417

15. Acyl-phosphate:glycerol-3-phosphate acyltransferase (C14:1)
   Glycerol 3-phosphate + Tetradecanoyl-phosphate (n-C14:1) -> 1-tetradec-7-enoyl-sn-glycerol 3-phosphate + H+ + Phosphate  (cytosol)
   Genes: contig00003_114 or contig00007_174

16. 1-tetradec-7-enoyl-sn-glycerol 3-phosphate O-acyltransferase (n-C14:1), EC 2.3.1.51
   1-tetradec-7-enoyl-sn-glycerol 3-phosphate + Cis-tetradec-7-enoyl-[acyl-carrier protein] (n-C14:1) -> Acyl carrier protein + 1,2-ditetradec-7-enoyl-sn-glycerol 3-phosphate  (cytosol)

17. Acylphosphatase (C14:1)
   H2O + Tetradecanoyl-phosphate (n-C14:1) -> 2 H+ + Phosphate + Tetradecenoate (n-C14:1)  (cytosol)

18. 2-acyl-glycerophospho-ethanolamine acyltransferase (n-C14:1)
   2-Acyl-sn-glycero-3-phosphoethanolamine (n-C14:1) + ATP + Tetradecenoate (n-C14:1) -> AMP + Phosphatidylethanolamine (ditetradec-7-enoyl, n-C14:1) + Diphosphate  (cytosol)

19. Acyl-(acyl carrier protein):phosphate acyltransferase (C16:1)
   H+ + Cis-hexadec-9-enoyl-[acyl-carrier protein] (n-C16:1) + Phosphate -> Acyl carrier protein + Hexadecanoyl-phosphate (n-C16:1)  (cytosol)
   Genes: contig00002_414 or contig00002_417

20. Acyl-phosphate:glycerol-3-phosphate acyltransferase (C16:1)
   Glycerol 3-phosphate + Hexadecanoyl-phosphate (n-C16:1) -> 1-hexadec-9-enoyl-sn-glycerol 3-phosphate + H+ + Phosphate  (cytosol)
   Genes: contig00003_114 or contig00007_174

21. 1-hexadec-7-enoyl-sn-glycerol 3-phosphate O-acyltransferase (n-C16:1), EC 2.3.1.51
   1-hexadec-9-enoyl-sn-glycerol 3-phosphate + Cis-hexadec-9-enoyl-[acyl-carrier protein] (n-C16:1) -> Acyl carrier protein + 1,2-dihexadec-9-enoyl-sn-glycerol 3-phosphate  (cytosol)

22. CDP-diacylglycerol synthetase (n-C16:1), EC 2.7.7.41
   CTP + H+ + 1,2-dihexadec-9-enoyl-sn-glycerol 3-phosphate -> CDP-1,2-dihexadec-9-enoylglycerol + Diphosphate  (cytosol)
   Genes: contig00001_503

23. Phosphatidylserine syntase (n-C16:1), EC 2.7.8.8
   CDP-1,2-dihexadec-9-enoylglycerol + L-Serine -> CMP + H+ + Phosphatidylserine (dihexadec-9-enoyl, n-C16:1)  (cytosol)
   Genes: contig00001_219

24. Phosphatidylserine decarboxylase (n-C16:1), EC 4.1.1.65
   H+ + Phosphatidylserine (dihexadec-9-enoyl, n-C16:1) -> CO2 + Phosphatidylethanolamine (dihexadec-9enoyl, n-C16:1)  (cytosol)

25. Diacylglycerol kinase (n-C14:0)
   1,2-Diacyl-sn-glycerol (ditetradecanoyl, n-C14:0) + ATP -> ADP + H+ + 1,2-ditetradecanoyl-sn-glycerol 3-phosphate  (cytosol)
   Genes: contig00009_165

26. Diacylglycerol kinase (n-C14:1)
   1,2-Diacyl-sn-glycerol (ditetradec-7-enoyl, n-C14:1) + ATP -> ADP + H+ + 1,2-ditetradec-7-enoyl-sn-glycerol 3-phosphate  (cytosol)
   Genes: contig00009_165

27. Diacylglycerol kinase (n-C16:0), EC 2.7.1.107
   1,2-Diacyl-sn-glycerol (dihexadecanoyl, n-C16:0) + ATP -> ADP + H+ + 1,2-dihexadecanoyl-sn-glycerol 3-phosphate  (cytosol)
   Genes: contig00009_165

28. CDP-diacylglycerol synthetase (n-C16:0), EC 2.7.7.41
   CTP + H+ + 1,2-dihexadecanoyl-sn-glycerol 3-phosphate -> CDP-1,2-dihexadecanoylglycerol + Diphosphate  (cytosol)
   Genes: contig00001_503

29. CDPPT160
   CDP-1,2-dihexadecanoylglycerol + Myo-Inositol -> CMP + H+ + Phosphatidyl 1D myo inositol  (cytosol)

30. Diacylglycerol kinase (n-C18:1)
   1,2-Diacyl-sn-glycerol (dioctadec-11-enoyl, n-C18:1) + ATP -> ADP + H+ + 1,2-dioctadec-11-enoyl-sn-glycerol 3-phosphate  (cytosol)
   Genes: contig00009_165

31. CDP-diacylglycerol synthetase (n-C18:1), EC 2.7.7.41
   CTP + H+ + 1,2-dioctadec-11-enoyl-sn-glycerol 3-phosphate -> CDP-1,2-dioctadec-11-enoylglycerol + Diphosphate  (cytosol)
   Genes: contig00001_503

32. Phosphatidylglycerol synthase (n-C18:1), EC 2.7.8.5
   CDP-1,2-dioctadec-11-enoylglycerol + Glycerol 3-phosphate -> CMP + H+ + Phosphatidylglycerophosphate (dioctadec-11-enoyl, n-C18:1)  (cytosol)

33. Phosphatidylglycerol phosphate phosphatase (n-C18:1), EC 3.1.3.27
   H2O + Phosphatidylglycerophosphate (dioctadec-11-enoyl, n-C18:1) -> Phosphatidylglycerol (dioctadec-11-enoyl, n-C18:1) + Phosphate  (cytosol)

34. Lysophospholipase L2 (2-acylglycerophosphoethanolamine, n-C16:1)
   2-Acyl-sn-glycero-3-phosphoethanolamine (n-C16:1) + H2O -> Sn-Glycero-3-phosphoethanolamine + H+ + Hexadecenoate (n-C16:1)  (cytosol)

35. Glycerophosphodiester phosphodiesterase (Glycerophosphoethanolamine), EC 3.1.4.2, 3.1.4.46
   Sn-Glycero-3-phosphoethanolamine + H2O -> Ethanolamine + Glycerol 3-phosphate + H+  (cytosol)
   Genes: contig00004_85

36. Glycerol-3-phosphate acyltransferase (C12:0), EC 2.3.1.15
   Dodecanoyl-ACP (n-C12:0ACP) + Glycerol 3-phosphate -> 1-dodecanoyl-sn-glycerol 3-phosphate + Acyl carrier protein  (cytosol)
   Genes: contig00002_414 or contig00002_417

37. Glycerol-3-phosphate acyltransferase (C14:1), EC 2.3.1.15
   Glycerol 3-phosphate + Cis-tetradec-7-enoyl-[acyl-carrier protein] (n-C14:1) -> 1-tetradec-7-enoyl-sn-glycerol 3-phosphate + Acyl carrier protein  (cytosol)
   Genes: contig00002_414

38. Glycerol-3-phosphate acyltransferase (C16:1), EC 2.3.1.15
   Glycerol 3-phosphate + Cis-hexadec-9-enoyl-[acyl-carrier protein] (n-C16:1) -> 1-hexadec-9-enoyl-sn-glycerol 3-phosphate + Acyl carrier protein  (cytosol)
   Genes: contig00002_414 or contig00002_417

39. Glycerol 3 phosphate dehydrogenase  NAD, EC 1.1.1.8, 1.1.1.94
   Dihydroxyacetone phosphate + H+ + Nicotinamide adenine dinucleotide - reduced <-> Glycerol 3-phosphate + Nicotinamide adenine dinucleotide  (cytosol)
   Genes: contig00017_86

40. Glycerol 3 phosphate dehydrogenase  menaquinone 7
   Glycerol 3-phosphate + Menaquinone 7 -> Dihydroxyacetone phosphate + Menaquinol 7  (cytosol)
   Genes: contig00010_149

41. Phosphatidate phosphatase (periplasmic, n-C14:0)
   H2O + 1,2-ditetradecanoyl-sn-glycerol 3-phosphate -> 1,2-Diacyl-sn-glycerol (ditetradecanoyl, n-C14:0) + Phosphate  (periplasm)

42. Phosphatidate phosphatase (periplasmic, n-C14:1)
   H2O + 1,2-ditetradec-7-enoyl-sn-glycerol 3-phosphate -> 1,2-Diacyl-sn-glycerol (ditetradec-7-enoyl, n-C14:1) + Phosphate  (periplasm)

43. Phosphatidate phosphatase (periplasmic, n-C16:0), EC 3.1.3.4
   H2O + 1,2-dihexadecanoyl-sn-glycerol 3-phosphate -> 1,2-Diacyl-sn-glycerol (dihexadecanoyl, n-C16:0) + Phosphate  (periplasm)

44. Phospholipase A1 (phosphatidylethanolamine, n-C14:1) (periplasm)
   H2O + Phosphatidylethanolamine (ditetradec-7-enoyl, n-C14:1) -> 2-Acyl-sn-glycero-3-phosphoethanolamine (n-C14:1) + H+ + Tetradecenoate (n-C14:1)  (periplasm)

45. Phospholipase A1 (phosphatidylethanolamine, n-C16:1) (periplasm)
   H2O + Phosphatidylethanolamine (dihexadec-9enoyl, n-C16:1) -> 2-Acyl-sn-glycero-3-phosphoethanolamine (n-C16:1) + H+ + Hexadecenoate (n-C16:1)  (periplasm)

46. Phospholipase A1 (phosphatidylglycerol, n-C14:0) (periplasm)
   H2O + Phosphatidylglycerol (ditetradecanoyl, n-C14:0) -> 2-Acyl-sn-glycero-3-phosphoglycerol (n-C14:0) + H+ + Tetradecanoate (n-C14:0)  (periplasm)

47. Phospholipase A1 (phosphatidylglycerol, n-C16:0) (periplasm)
   H2O + Phosphatidylglycerol (dihexadecanoyl, n-C16:0) -> 2-Acyl-sn-glycero-3-phosphoglycerol (n-C16:0) + H+ + Hexadecanoate (n-C16:0)  (periplasm)

48. Phospholipase A1 (phosphatidylglycerol, n-C18:0) (periplasm)
   H2O + Phosphatidylglycerol (dioctadecanoyl, n-C18:0) -> 2-Acyl-sn-glycero-3-phosphoglycerol (n-C18:0) + H+ + Octadecanoate (n-C18:0)  (periplasm)

49. Phospholipase A2 (phosphatidate, n-C12:0) (periplasm), EC 3.1.1.4
   H2O + 1,2-didodecanoyl-sn-glycerol 3-phosphate -> 1-dodecanoyl-sn-glycerol 3-phosphate + Dodecanoate (n-C12:0) + H+  (periplasm)

50. Lysophospholipase L1 (2-acylglycerophosphotidate, n-C12:0) (periplasm), EC 3.1.1.5
   1-dodecanoyl-sn-glycerol 3-phosphate + H2O -> Dodecanoate (n-C12:0) + Glycerol 3-phosphate + H+  (periplasm)

51. Phospholipase A2 (phosphatidate, n-C14:1) (periplasm), EC 3.1.1.4
   H2O + 1,2-ditetradec-7-enoyl-sn-glycerol 3-phosphate -> 1-tetradec-7-enoyl-sn-glycerol 3-phosphate + H+ + Tetradecenoate (n-C14:1)  (periplasm)

52. Lysophospholipase L1 (2-acylglycerophosphotidate, n-C14:1) (periplasm), EC 3.1.1.5
   1-tetradec-7-enoyl-sn-glycerol 3-phosphate + H2O -> Glycerol 3-phosphate + H+ + Tetradecenoate (n-C14:1)  (periplasm)

53. Phospholipase A2 (phosphatidate, n-C16:1) (periplasm)
   H2O + 1,2-dihexadec-9-enoyl-sn-glycerol 3-phosphate -> 1-hexadec-9-enoyl-sn-glycerol 3-phosphate + H+ + Hexadecenoate (n-C16:1)  (periplasm)

54. Lysophospholipase L1 (2-acylglycerophosphotidate, n-C16:1) (periplasm)
   1-hexadec-9-enoyl-sn-glycerol 3-phosphate + H2O -> Glycerol 3-phosphate + H+ + Hexadecenoate (n-C16:1)  (periplasm)

55. Phospholipase A2 (phosphatidylethanolamine, n-C12:0) (periplasm)
   H2O + Phosphatidylethanolamine (didodecanoyl, n-C12:0) -> 1-Acyl-sn-glycero-3-phosphoethanolamine (n-C12:0) + Dodecanoate (n-C12:0) + H+  (periplasm)

56. Lysophospholipase L1 (2-acylglycerophosphoethanolamine, n-C12:0) (periplasm)
   1-Acyl-sn-glycero-3-phosphoethanolamine (n-C12:0) + H2O -> Dodecanoate (n-C12:0) + Sn-Glycero-3-phosphoethanolamine + H+  (periplasm)

57. Cardiolipin hydrolase (periplasm, n-C18:1)
   Cardiolipin (tetraoctadec-11-enoyl, n-C18:1) + H2O -> H+ + 1,2-dioctadec-11-enoyl-sn-glycerol 3-phosphate + Phosphatidylglycerol (dioctadec-11-enoyl, n-C18:1)  (periplasm)

58. Phosphatidate phosphatase (periplasmic, n-C18:1)
   H2O + 1,2-dioctadec-11-enoyl-sn-glycerol 3-phosphate -> 1,2-Diacyl-sn-glycerol (dioctadec-11-enoyl, n-C18:1) + Phosphate  (periplasm)

59. Cardiolipin synthase (periplasmic, n-C18:1)
   2 Phosphatidylglycerol (dioctadec-11-enoyl, n-C18:1) <-> Cardiolipin (tetraoctadec-11-enoyl, n-C18:1) + Glycerol  (periplasm)

Subsystem: Glycerophospholipid metabolism